A KEGG organism pathway
Organism: Candidatus Nitrosocosmicus oleophilus (Prokaryotes > Archaea > Nitrososphaerota > Nitrosocosmicus) (part 1 of 4)
Derived from the reference map by orthology, which does not show that the pathway is active here.

## Reaction sequence 1
1) Pyruvate <=> (S)-2-Acetolactate. (S)-2-Acetolactate + CO2 <=> 2 Pyruvate (R00226, EC 2.2.1.6). Catalysed by acetolactate synthase I/II/III large subunit: ilvB (NMY3_02386), alsS (NMY3_03009); acetolactate synthase I/III small subunit: ilvH (NMY3_02385).
2) (S)-2-Acetolactate <=> 3-Hydroxy-3-methyl-2-oxobutanoic acid (R05071, EC 1.1.1.86). Catalysed by ketol-acid reductoisomerase: ilvC (NMY3_02532).
3) 3-Hydroxy-3-methyl-2-oxobutanoic acid => (R)-2,3-Dihydroxy-3-methylbutanoate. (R)-2,3-Dihydroxy-3-methylbutanoate + NADP+ <=> 3-Hydroxy-3-methyl-2-oxobutanoic acid + NADPH + H+ (R04440, EC 1.1.1.86). Catalysed by ketol-acid reductoisomerase: ilvC.
  Alternative to steps 2-3: (S)-2-Acetolactate => (R)-2,3-Dihydroxy-3-methylbutanoate. (R)-2,3-Dihydroxy-3-methylbutanoate + NADP+ <=> (S)-2-Acetolactate + NADPH + H+ (R04439, EC 1.1.1.86). Catalysed by ketol-acid reductoisomerase: ilvC.
4) (R)-2,3-Dihydroxy-3-methylbutanoate <=> 3-Methyl-2-oxobutanoic acid. (R)-2,3-Dihydroxy-3-methylbutanoate <=> 3-Methyl-2-oxobutanoic acid + H2O (R04441, EC 4.2.1.9). Catalysed by dihydroxy-acid dehydratase: ilvD (NMY3_02285).
5) 3-Methyl-2-oxobutanoic acid <=> L-Valine. L-Valine + 2-Oxoglutarate <=> 3-Methyl-2-oxobutanoic acid + L-Glutamate (R01214, EC 2.6.1.42). Catalysed by branched-chain amino acid aminotransferase: ilvE_1 (NMY3_00952), ilvE_2 (NMY3_03365).
6) New starting compound: 2-Oxobutanoate <=> (S)-2-Aceto-2-hydroxybutanoate. Pyruvate + 2-Oxobutanoate <=> (S)-2-Aceto-2-hydroxybutanoate + CO2 (R08648, EC 2.2.1.6). Catalysed by acetolactate synthase I/II/III large subunit: ilvB, alsS; acetolactate synthase I/III small subunit: ilvH.
7) (S)-2-Aceto-2-hydroxybutanoate <=> (R)-3-Hydroxy-3-methyl-2-oxopentanoate (R05069, EC 1.1.1.86). Catalysed by ketol-acid reductoisomerase: ilvC.
8) (R)-3-Hydroxy-3-methyl-2-oxopentanoate => (R)-2,3-Dihydroxy-3-methylpentanoate. (R)-2,3-Dihydroxy-3-methylpentanoate + NADP+ <=> (R)-3-Hydroxy-3-methyl-2-oxopentanoate + NADPH + H+ (R05068, EC 1.1.1.86). Catalysed by ketol-acid reductoisomerase: ilvC.
9) (R)-2,3-Dihydroxy-3-methylpentanoate <=> (S)-3-Methyl-2-oxopentanoic acid. (R)-2,3-Dihydroxy-3-methylpentanoate <=> (S)-3-Methyl-2-oxopentanoic acid + H2O (R05070, EC 4.2.1.9). Catalysed by dihydroxy-acid dehydratase: ilvD.
10) (S)-3-Methyl-2-oxopentanoic acid <=> L-Isoleucine. L-Isoleucine + 2-Oxoglutarate <=> (S)-3-Methyl-2-oxopentanoic acid + L-Glutamate (R02199, EC 2.6.1.42). Catalysed by branched-chain amino acid aminotransferase: ilvE_1, ilvE_2.

## Reaction sequence 2 (genes listed for only part of it)
1) Acetyl-CoA + Oxaloacetate <=> Citrate. Citrate + CoA <=> Acetyl-CoA + H2O + Oxaloacetate (R00351, EC 2.3.3.1, 2.3.3.5). Catalysed by citrate synthase: citZ (NMY3_02546).
2) Citrate <=> Isocitrate. Citrate <=> cis-Aconitate + H2O (R01325, EC 4.2.1.3). Catalysed by aconitate hydratase: citB (NMY3_03228). Then: Isocitrate <=> cis-Aconitate + H2O (R01900, EC 4.2.1.3). Catalysed by aconitate hydratase: citB. Alternatively: Citrate <=> Isocitrate (R01324, EC 4.2.1.3). Catalysed by aconitate hydratase: citB.
3) Isocitrate <=> 2-Oxoglutarate. Isocitrate + NAD+ <=> 2-Oxoglutarate + CO2 + NADH + H+ (R00709, EC 1.1.1.41). Catalysed by isocitrate dehydrogenase (NAD+): hicd_1 (NMY3_01427).
4) 2-Oxoglutarate + Enzyme N6-(lipoyl)lysine => [Dihydrolipoyllysine-residue succinyltransferase] S-succinyldihydrolipoyllysine. Reaction R00621 then R03316 or R01700. No gene is listed for this step.
5) [Dihydrolipoyllysine-residue succinyltransferase] S-succinyldihydrolipoyllysine => Succinyl-CoA + Enzyme N6-(dihydrolipoyl)lysine. Reaction R02570. No gene is listed for this step.
6) Enzyme N6-(dihydrolipoyl)lysine <=> Enzyme N6-(lipoyl)lysine. Reaction R07618. No gene is listed for this step.
  Alternative to steps 4-5: 2-Oxoglutarate <=> Succinyl-CoA. 2 Reduced ferredoxin + Succinyl-CoA + CO2 + 2 H+ <=> 2 Oxidized ferredoxin + 2-Oxoglutarate + CoA (R01197, EC 1.2.7.11, 1.2.7.3). Catalysed by 2-oxoglutarate/2-oxoacid ferredoxin oxidoreductase subunit alpha: korA (NMY3_03277); 2-oxoglutarate/2-oxoacid ferredoxin oxidoreductase subunit beta: korB (NMY3_03278).
7) Succinyl-CoA <=> Succinate. ATP + Succinate + CoA <=> ADP + Orthophosphate + Succinyl-CoA (R00405, EC 6.2.1.5). Catalysed by succinyl-CoA synthetase alpha subunit: sucD_2 (NMY3_03334); succinyl-CoA synthetase beta subunit: sucC (NMY3_03335).
8) Succinate <=> Fumarate. Quinone + Succinate <=> Hydroquinone + Fumarate (R02164, EC 1.3.5.1). Catalysed by succinate dehydrogenase flavoprotein subunit: sdhA_1 (NMY3_00189), frdA (NMY3_00944); succinate dehydrogenase iron-sulfur subunit: frdB (NMY3_00947); succinate dehydrogenase cytochrome b subunit: NMY3_00945; succinate dehydrogenase membrane anchor subunit: NMY3_00946.
9) Fumarate <=> (S)-Malate. (S)-Malate <=> Fumarate + H2O (R01082, EC 4.2.1.2). Catalysed by fumarate hydratase, class II: fumC (NMY3_01319).
10) (S)-Malate <=> Oxaloacetate. (S)-Malate + NAD+ <=> Oxaloacetate + NADH + H+ (R00342, EC 1.1.1.37). Catalysed by malate dehydrogenase: mdh (NMY3_01945).

## Reaction sequence 3
1) Oxaloacetate <=> Phosphoenolpyruvate. ATP + Oxaloacetate <=> ADP + Phosphoenolpyruvate + CO2 (R00341, EC 4.1.1.49). Catalysed by phosphoenolpyruvate carboxykinase (ATP): pckA (NMY3_03308).
2) Phosphoenolpyruvate <=> 2-Phospho-D-glycerate. 2-Phospho-D-glycerate <=> Phosphoenolpyruvate + H2O (R00658, EC 4.2.1.11). Catalysed by enolase 1/2/3: eno (NMY3_02128).
3) 2-Phospho-D-glycerate <=> 3-Phospho-D-glycerate (R01518, EC 5.4.2.11, 5.4.2.12). Catalysed by 2,3-bisphosphoglycerate-dependent phosphoglycerate mutase: pspB (NMY3_01255); 2,3-bisphosphoglycerate-independent phosphoglycerate mutase: NMY3_02353.
4) 3-Phospho-D-glycerate <=> 3-Phospho-D-glyceroyl phosphate. ATP + 3-Phospho-D-glycerate <=> ADP + 3-Phospho-D-glyceroyl phosphate (R01512, EC 2.7.2.3). Catalysed by phosphoglycerate kinase: pgk (NMY3_02990).
5) 3-Phospho-D-glyceroyl phosphate <=> D-Glyceraldehyde 3-phosphate. D-Glyceraldehyde 3-phosphate + Orthophosphate + NAD+ <=> 3-Phospho-D-glyceroyl phosphate + NADH + H+ (R01061, EC 1.2.1.12, 1.2.1.59). Catalysed by glyceraldehyde 3-phosphate dehydrogenase (phosphorylating): gap (NMY3_02903); glyceraldehyde-3-phosphate dehydrogenase (NAD(P)+) (phosphorylating): NMY3_03314. Alternatively: D-Glyceraldehyde 3-phosphate + Orthophosphate + NADP+ <=> 3-Phospho-D-glyceroyl phosphate + NADPH + H+ (R01063, EC 1.2.1.59). Catalysed by glyceraldehyde-3-phosphate dehydrogenase (NAD(P)+) (phosphorylating): NMY3_03314.
6) D-Glyceraldehyde 3-phosphate <=> Glycerone phosphate (R01015, EC 5.3.1.1). Catalysed by triosephosphate isomerase (TIM): NMY3_02217.
7) Glycerone phosphate + D-Glyceraldehyde 3-phosphate <=> D-Fructose 1,6-bisphosphate. D-Fructose 1,6-bisphosphate <=> Glycerone phosphate + D-Glyceraldehyde 3-phosphate (R01068, EC 4.1.2.13). Catalysed by fructose 1,6-bisphosphate aldolase/phosphatase: NMY3_02218, NMY3_02875; fructose-bisphosphate aldolase / 2-amino-3,7-dideoxy-D-threo-hept-6-ulosonate synthase: griI (NMY3_02544).
8) D-Fructose 1,6-bisphosphate <=> D-Fructose 6-phosphate. D-Fructose 1,6-bisphosphate + H2O <=> D-Fructose 6-phosphate + Orthophosphate (R00762, EC 3.1.3.11). Catalysed by fructose 1,6-bisphosphate aldolase/phosphatase: NMY3_02218, NMY3_02875.

## Reaction sequence 4
1) L-Glutamyl-tRNA(Glu) <=> (S)-4-Amino-5-oxopentanoate. L-Glutamyl-tRNA(Glu) + NADPH + H+ <=> (S)-4-Amino-5-oxopentanoate + tRNA(Glu) + NADP+ (R04109, EC 1.2.1.70). Catalysed by glutamyl-tRNA reductase: hemA (NMY3_01277).
2) (S)-4-Amino-5-oxopentanoate <=> 5-Aminolevulinate. 5-Aminolevulinate <=> (S)-4-Amino-5-oxopentanoate (R02272, EC 5.4.3.8). Catalysed by glutamate-1-semialdehyde 2,1-aminomutase: hemL_1 (NMY3_01271), hemL_2 (NMY3_02268).
3) 5-Aminolevulinate <=> Porphobilinogen. 2 5-Aminolevulinate <=> Porphobilinogen + 2 H2O (R00036, EC 4.2.1.24). Catalysed by porphobilinogen synthase: hemB_1 (NMY3_01276), hemB_2 (NMY3_02204).
4) Porphobilinogen <=> Hydroxymethylbilane. 4 Porphobilinogen + H2O <=> Hydroxymethylbilane + 4 Ammonia (R00084, EC 2.5.1.61). Catalysed by hydroxymethylbilane synthase: hemC (NMY3_01270).
5) Hydroxymethylbilane <=> Uroporphyrinogen III. Hydroxymethylbilane <=> Uroporphyrinogen III + H2O (R03165, EC 4.2.1.75). Catalysed by uroporphyrinogen-III synthase: NMY3_01268.
6) Uroporphyrinogen III <=> Precorrin 2. 2 S-Adenosyl-L-methionine + Uroporphyrinogen III <=> 2 S-Adenosyl-L-homocysteine + Precorrin 2 (R03194, EC 2.1.1.107). Catalysed by uroporphyrin-III C-methyltransferase: sumT (NMY3_01269).
7) Precorrin 2 <=> Sirohydrochlorin. Precorrin 2 + NAD+ <=> Sirohydrochlorin + NADH + H+ (R03947, EC 1.3.1.76). Catalysed by precorrin-2 dehydrogenase: sirC (NMY3_01278).
8) Sirohydrochlorin <=> Siroheme. Siroheme + 2 H+ <=> Fe2+ + Sirohydrochlorin (R02864, EC 4.99.1.4). Catalysed by sirohydrochlorin ferrochelatase: cbiX (NMY3_01893).

## Reaction sequence 5 (genes listed for only part of it)
1) Acetyl-CoA <=> Acetoacetyl-CoA. 2 Acetyl-CoA <=> CoA + Acetoacetyl-CoA (R00238, EC 2.3.1.9). Catalysed by acetyl-CoA C-acetyltransferase: pcaF (NMY3_00881), phbA (NMY3_02311).
2) Acetoacetyl-CoA + Acetyl-CoA <=> (S)-3-Hydroxy-3-methylglutaryl-CoA. (S)-3-Hydroxy-3-methylglutaryl-CoA + CoA <=> Acetyl-CoA + H2O + Acetoacetyl-CoA (R01978, EC 2.3.3.10). Catalysed by hydroxymethylglutaryl-CoA synthase: pksG (NMY3_02631).
3) (S)-3-Hydroxy-3-methylglutaryl-CoA => (R)-Mevalonate. (R)-Mevalonate + CoA + 2 NAD+ <=> (S)-3-Hydroxy-3-methylglutaryl-CoA + 2 NADH + 2 H+ (R02081, EC 1.1.1.88). Catalysed by hydroxymethylglutaryl-CoA reductase: mvaA (NMY3_00751).
4) (R)-Mevalonate <=> (R)-5-Phosphomevalonate. ATP + (R)-Mevalonate <=> ADP + (R)-5-Phosphomevalonate (R02245, EC 2.7.1.36). Catalysed by mevalonate kinase: NMY3_02131.
5) (R)-5-Phosphomevalonate <=> trans-Anhydromevalonate 5-phosphate. (R)-5-Phosphomevalonate <=> trans-Anhydromevalonate 5-phosphate + H2O (R12894, EC 4.2.1.182). Catalysed by phosphomecalonate degydratase small subunit: NMY3_03542; phosphomecalonate degydratase large subunit: NMY3_03541.
6) trans-Anhydromevalonate 5-phosphate <=> Isopentenyl phosphate. trans-Anhydromevalonate 5-phosphate <=> Isopentenyl phosphate + CO2 (R12895, EC 4.1.1.126). Catalysed by flavin prenyltransferase: pad1 (NMY3_03325); anhydromevalonate phosphate decarboxylase: bsdC (NMY3_03586).
7) From the product of step 3: (R)-Mevalonate <=> (R)-Mevalonate 3-phosphate. Reaction R10779. No gene is listed for this step.
8) (R)-Mevalonate 3-phosphate <=> (R)-Mevalonate 3,5-bisphosphate. Reaction R10780. No gene is listed for this step.
9) (R)-Mevalonate 3,5-bisphosphate <=> Isopentenyl phosphate. Reaction R10781. No gene is listed for this step.
10) Isopentenyl phosphate <=> Isopentenyl diphosphate. ATP + Isopentenyl phosphate <=> ADP + Isopentenyl diphosphate (R10093, EC 2.7.4.26). Catalysed by isopentenyl phosphate kinase: NMY3_02132.
11) Isopentenyl diphosphate <=> Dimethylallyl diphosphate (R01123, EC 5.3.3.2). Catalysed by isopentenyl-diphosphate Delta-isomerase: fni (NMY3_02133).

## Reaction sequence 6
1) L-Aspartate <=> 4-Phospho-L-aspartate. ATP + L-Aspartate <=> ADP + 4-Phospho-L-aspartate (R00480, EC 2.7.2.4). Catalysed by aspartate kinase: NMY3_03366, thrA (NMY3_03532).
2) 4-Phospho-L-aspartate <=> L-Aspartate 4-semialdehyde. L-Aspartate 4-semialdehyde + Orthophosphate + NADP+ <=> 4-Phospho-L-aspartate + NADPH + H+ (R02291, EC 1.2.1.11). Catalysed by aspartate-semialdehyde dehydrogenase: asd2 (NMY3_03723).
3) L-Aspartate 4-semialdehyde <=> L-Homoserine. L-Homoserine + NAD+ <=> L-Aspartate 4-semialdehyde + NADH + H+ (R01773, EC 1.1.1.3). Catalysed by homoserine dehydrogenase: hom (NMY3_02361). Alternatively: L-Homoserine + NADP+ <=> L-Aspartate 4-semialdehyde + NADPH + H+ (R01775, EC 1.1.1.3). Catalysed by homoserine dehydrogenase: hom.
4) L-Homoserine <=> O-Phospho-L-homoserine. ATP + L-Homoserine <=> ADP + O-Phospho-L-homoserine (R01771, EC 2.7.1.39). Catalysed by homoserine kinase: thrB (NMY3_00897).
5) O-Phospho-L-homoserine <=> L-Threonine. O-Phospho-L-homoserine + H2O <=> L-Threonine + Orthophosphate (R01466, EC 4.2.3.1). Catalysed by threonine synthase: thrC_1 (NMY3_00486), thrC_2 (NMY3_02322).

## Reaction sequence 7
1) 5-Amino-6-(1-D-ribitylamino)uracil <=> 5-Amino-5-(4-hydroxybenzyl)-6-(D-ribitylimino)-5,6-dihydrouracil. 5-Amino-6-(1-D-ribitylamino)uracil + L-Tyrosine + S-Adenosyl-L-methionine <=> 5-Amino-5-(4-hydroxybenzyl)-6-(D-ribitylimino)-5,6-dihydrouracil + Iminoglycine + L-Methionine + 5'-Deoxyadenosine (R12161, EC 2.5.1.147). Catalysed by 5-amino-6-(D-ribitylamino)uracil---L-tyrosine 4-hydroxyphenyl transferase: mqnE_1 (NMY3_02529).
2) 5-Amino-5-(4-hydroxybenzyl)-6-(D-ribitylimino)-5,6-dihydrouracil <=> 7,8-Didemethyl-8-hydroxy-5-deazariboflavin. 5-Amino-5-(4-hydroxybenzyl)-6-(D-ribitylimino)-5,6-dihydrouracil + S-Adenosyl-L-methionine <=> 7,8-Didemethyl-8-hydroxy-5-deazariboflavin + Ammonia + L-Methionine + 5'-Deoxyadenosine (R12162, EC 4.3.1.32). Catalysed by 7,8-didemethyl-8-hydroxy-5-deazariboflavin synthase: NMY3_02530.
3) New starting compound: (2S)-2-Phospholactate <=> (2S)-Lactyl-2-diphospho-5'-guanosine. (2S)-2-Phospholactate + GTP <=> (2S)-Lactyl-2-diphospho-5'-guanosine + Diphosphate (R09397, EC 2.7.7.68). Catalysed by 2-phospho-L-lactate/phosphoenolpyruvate guanylyltransferase: cofC (NMY3_01424).
4) (2S)-Lactyl-2-diphospho-5'-guanosine + 7,8-Didemethyl-8-hydroxy-5-deazariboflavin <=> Coenzyme F420-0. 7,8-Didemethyl-8-hydroxy-5-deazariboflavin + (2S)-Lactyl-2-diphospho-5'-guanosine <=> Coenzyme F420-0 + GMP (R09398, EC 2.7.8.28). Catalysed by LPPG:FO 2-phospho-L-lactate transferase: cofD (NMY3_01423).
5) Coenzyme F420-0 <=> Coenzyme F420-1. Coenzyme F420-0 + GTP + L-Glutamate <=> Coenzyme F420-1 + GDP + Orthophosphate (R09399, EC 6.3.2.31). Catalysed by coenzyme F420-0:L-glutamate ligase / coenzyme F420-1:gamma-L-glutamate ligase: fbiB_2 (NMY3_02366).
6) Coenzyme F420-1 <=> Coenzyme F420. Coenzyme F420-1 + GTP + L-Glutamate <=> Coenzyme F420 + GDP + Orthophosphate (R09400, EC 6.3.2.34). Catalysed by coenzyme F420-0:L-glutamate ligase / coenzyme F420-1:gamma-L-glutamate ligase: fbiB_2.

## Reaction sequence 8
1) L-2-Aminoadipate <=> LysW-gamma-L-alpha-aminoadipate. L-2-Aminoadipate + alpha-Aminoadipate carrier protein LysW + ATP <=> LysW-gamma-L-alpha-aminoadipate + ADP + Orthophosphate (R09775, EC 6.3.2.43). Catalysed by [lysine-biosynthesis-protein LysW]---L-2-aminoadipate ligase: lysX_1 (NMY3_02221), lysX_2 (NMY3_02228).
2) LysW-gamma-L-alpha-aminoadipate <=> LysW-gamma-L-alpha-aminoadipyl 6-phosphate. LysW-gamma-L-alpha-aminoadipate + ATP <=> LysW-gamma-L-alpha-aminoadipyl 6-phosphate + ADP (R09776, EC 2.7.2.17). Catalysed by [amino group carrier protein]-L-2-aminoadipate/L-glutamate 6-kinase: argB (NMY3_02223).
3) LysW-gamma-L-alpha-aminoadipyl 6-phosphate <=> LysW-gamma-L-alpha-aminoadipate 6-semialdehyde. LysW-gamma-L-alpha-aminoadipyl 6-phosphate + NADPH + H+ <=> LysW-gamma-L-alpha-aminoadipate 6-semialdehyde + NADP+ + Orthophosphate (R09777, EC 1.2.1.103). Catalysed by [amino group carrier protein]-6-phospho-L-2-aminoadipate/5-phospho-L-glutamate reductase: argC2 (NMY3_02222).
4) LysW-gamma-L-alpha-aminoadipate 6-semialdehyde <=> LysW-gamma-L-lysine. LysW-gamma-L-alpha-aminoadipate 6-semialdehyde + L-Glutamate <=> LysW-gamma-L-lysine + 2-Oxoglutarate (R09778, EC 2.6.1.118). Catalysed by [amino-group carrier protein]-gamma-(L-lysyl/L-ornithyl)-L-glutamate aminotransferase: argD (NMY3_02224).
5) LysW-gamma-L-lysine <=> L-Lysine. LysW-gamma-L-lysine + H2O <=> L-Lysine + alpha-Aminoadipate carrier protein LysW (R09779, EC 3.5.1.130). Catalysed by [amino group carrier protein]-lysine/ornithine hydrolase: dapE_2 (NMY3_02229).

## Reaction sequence 9
1) UMP <=> UDP. ATP + UMP <=> ADP + UDP (R00158, EC 2.7.4.22). Catalysed by uridylate kinase: pyrH (NMY3_02658).
2) UDP <=> UTP. ATP + UDP <=> ADP + UTP (R00156, EC 2.7.4.6). Catalysed by nucleoside-diphosphate kinase: ndk (NMY3_00937).
3) UTP <=> CTP. ATP + UTP + Ammonia <=> ADP + Orthophosphate + CTP (R00571, EC 6.3.4.2). Catalysed by CTP synthase: pyrG (NMY3_02471). Alternatively: ATP + UTP + L-Glutamine + H2O <=> ADP + Orthophosphate + CTP + L-Glutamate (R00573, EC 6.3.4.2). Catalysed by CTP synthase: pyrG.
4) CTP <=> CDP. ATP + CDP <=> ADP + CTP (R00570, EC 2.7.4.6). Catalysed by nucleoside-diphosphate kinase: ndk.

## Reaction sequence 10
1) Pimeloyl-[acyl-carrier protein] <=> 8-Amino-7-oxononanoate. Pimeloyl-[acyl-carrier protein] + L-Alanine <=> 8-Amino-7-oxononanoate + Acyl-carrier protein + CO2 (R10124, EC 2.3.1.47). Catalysed by 8-amino-7-oxononanoate synthase: bioF (NMY3_02314).
2) New starting compound: Pimeloyl-CoA <=> 8-Amino-7-oxononanoate. Pimeloyl-CoA + L-Alanine <=> 8-Amino-7-oxononanoate + CoA + CO2 (R03210, EC 2.3.1.47). Catalysed by 8-amino-7-oxononanoate synthase: bioF.
3) 8-Amino-7-oxononanoate <=> 7,8-Diaminononanoate. S-Adenosyl-L-methionine + 8-Amino-7-oxononanoate <=> S-Adenosyl-4-methylthio-2-oxobutanoate + 7,8-Diaminononanoate (R03231, EC 2.6.1.62). Catalysed by adenosylmethionine---8-amino-7-oxononanoate aminotransferase: bioK (NMY3_02317).
4) 7,8-Diaminononanoate <=> Dethiobiotin. ATP + 7,8-Diaminononanoate + CO2 <=> ADP + Orthophosphate + Dethiobiotin (R03182, EC 6.3.3.3). Catalysed by dethiobiotin synthetase: bioD1 (NMY3_02516).
5) Dethiobiotin <=> Biotin. Dethiobiotin + Sulfur donor + 2 S-Adenosyl-L-methionine + 2 e- + 2 H+ <=> Biotin + 2 L-Methionine + 2 5'-Deoxyadenosine (R01078, EC 2.8.1.6). Catalysed by biotin synthase: bioB (NMY3_02315).

## Reaction sequence 11
1) IMP <=> N6-(1,2-Dicarboxyethyl)-AMP. GTP + IMP + L-Aspartate <=> GDP + Orthophosphate + N6-(1,2-Dicarboxyethyl)-AMP (R01135, EC 6.3.4.4). Catalysed by adenylosuccinate synthase: purA (NMY3_03355).
2) N6-(1,2-Dicarboxyethyl)-AMP <=> AMP. N6-(1,2-Dicarboxyethyl)-AMP <=> Fumarate + AMP (R01083, EC 4.3.2.2). Catalysed by adenylosuccinate lyase: purB (NMY3_00807).
3) AMP <=> ADP. ATP + AMP <=> 2 ADP (R00127, EC 2.7.4.3). Catalysed by adenylate kinase: NMY3_01953; adenylate kinase: NMY3_00822.
4) ADP <=> ATP. ATP + NDP <=> ADP + Nucleoside triphosphate (R00331, EC 2.7.4.6). Catalysed by nucleoside-diphosphate kinase: ndk.

## Reaction sequence 12
1) 3-Methyl-2-oxobutanoic acid + Acetyl-CoA <=> alpha-Isopropylmalate. alpha-Isopropylmalate + CoA <=> Acetyl-CoA + 3-Methyl-2-oxobutanoic acid + H2O (R01213, EC 2.3.3.13). Catalysed by 2-isopropylmalate synthase: leuA_2 (NMY3_02384).
2) alpha-Isopropylmalate => (2R,3S)-3-Isopropylmalate. alpha-Isopropylmalate <=> 2-Isopropylmaleate + H2O (R03968, EC 4.2.1.33). Catalysed by 3-isopropylmalate/(R)-2-methylmalate dehydratase large subunit: leuC (NMY3_00826), dmdA (NMY3_01433); 3-isopropylmalate/(R)-2-methylmalate dehydratase small subunit: leuD (NMY3_00827), dmdB (NMY3_01434). Then: (2R,3S)-3-Isopropylmalate <=> 2-Isopropylmaleate + H2O (R04001, EC 4.2.1.33). Catalysed by 3-isopropylmalate/(R)-2-methylmalate dehydratase large subunit: leuC, dmdA; 3-isopropylmalate/(R)-2-methylmalate dehydratase small subunit: leuD, dmdB.
3) (2R,3S)-3-Isopropylmalate <=> 4-Methyl-2-oxopentanoate. (2R,3S)-3-Isopropylmalate + NAD+ <=> (2S)-2-Isopropyl-3-oxosuccinate + NADH + H+ (R04426, EC 1.1.1.85). Catalysed by 3-isopropylmalate dehydrogenase: hicd_2 (NMY3_02383). Then: 4-Methyl-2-oxopentanoate + CO2 <=> (2S)-2-Isopropyl-3-oxosuccinate (R01652). Non-enzymatic.

## Reaction sequence 13
1) Dimethylallyl diphosphate + Isopentenyl diphosphate <=> Geranyl diphosphate. Dimethylallyl diphosphate + Isopentenyl diphosphate <=> Diphosphate + Geranyl diphosphate (R01658, EC 2.5.1.1). Catalysed by geranylgeranyl diphosphate synthase, type I: NMY3_02134.
2) Geranyl diphosphate + Isopentenyl diphosphate <=> trans,trans-Farnesyl diphosphate. Geranyl diphosphate + Isopentenyl diphosphate <=> Diphosphate + trans,trans-Farnesyl diphosphate (R02003, EC 2.5.1.10). Catalysed by geranylgeranyl diphosphate synthase, type I: NMY3_02134.
3) trans,trans-Farnesyl diphosphate + Isopentenyl diphosphate <=> Geranylgeranyl diphosphate. trans,trans-Farnesyl diphosphate + Isopentenyl diphosphate <=> Diphosphate + Geranylgeranyl diphosphate (R02061, EC 2.5.1.29). Catalysed by geranylgeranyl diphosphate synthase, type I: NMY3_02134.

## Reaction sequence 14
1) Carbamoyl phosphate + L-Ornithine <=> L-Citrulline. Carbamoyl phosphate + L-Ornithine <=> Orthophosphate + L-Citrulline (R01398, EC 2.1.3.3). Catalysed by ornithine carbamoyltransferase: argF (NMY3_03311).
2) L-Citrulline + L-Aspartate <=> N-(L-Arginino)succinate. ATP + L-Citrulline + L-Aspartate <=> AMP + Diphosphate + N-(L-Arginino)succinate (R01954, EC 6.3.4.5). Catalysed by argininosuccinate synthase: argG (NMY3_02220).
3) N-(L-Arginino)succinate <=> L-Arginine + Fumarate. N-(L-Arginino)succinate <=> Fumarate + L-Arginine (R01086, EC 4.3.2.1). Catalysed by argininosuccinate lyase: argH1 (NMY3_00949).

## Reaction sequence 15
1) D-Fructose 6-phosphate <=> D-Mannose 6-phosphate. D-Mannose 6-phosphate <=> D-Fructose 6-phosphate (R00772, EC 5.3.1.8). Catalysed by mannose-6-phosphate isomerase: algA (NMY3_02944).
2) D-Mannose 6-phosphate <=> D-Mannose 1-phosphate (R01818, EC 5.4.2.8). Catalysed by phosphomannomutase: algC (NMY3_00476); phosphomannomutase / phosphoglucomutase: glmM (NMY3_00934).
3) D-Mannose 1-phosphate <=> GDP-mannose. GTP + D-Mannose 1-phosphate <=> Diphosphate + GDP-mannose (R00885, EC 2.7.7.13). Catalysed by mannose-1-phosphate guanylyltransferase: gtaB (NMY3_01841), hddC_1 (NMY3_02313), hddC_2 (NMY3_02517).

## Reaction sequence 16
1) UDP-N-acetyl-alpha-D-glucosamine <=> UDP-N-acetyl-D-mannosamine (R00420, EC 5.1.3.14). Catalysed by UDP-N-acetylglucosamine 2-epimerase (non-hydrolysing): wbpI (NMY3_03378).
2) UDP-N-acetyl-D-mannosamine <=> UDP-N-acetyl-D-mannosaminouronate. UDP-N-acetyl-D-mannosamine + 2 NAD+ + H2O <=> UDP-N-acetyl-D-mannosaminouronate + 2 NADH + 2 H+ (R03317, EC 1.1.1.336). Catalysed by UDP-N-acetyl-D-mannosaminuronic acid dehydrogenase: wbpA_1 (NMY3_01400), wbpA_2 (NMY3_01887), wbpA_4 (NMY3_02476).

## Reaction sequence 17 (genes listed for only part of it)
1) Uroporphyrinogen III <=> Precorrin 2. Reaction R03194 (sumT), as in step 6 of reaction sequence 4.
2) Precorrin 2 <=> Sirohydrochlorin. Reaction R03947 (sirC), as in step 7 of reaction sequence 4.
3) Sirohydrochlorin <=> Cobalt-sirohydrochlorin. Reaction R05807. No gene is listed for this step.
4) Cobalt-sirohydrochlorin <=> Cobalt-factor III. Cobalt-sirohydrochlorin + S-Adenosyl-L-methionine <=> Cobalt-factor III + S-Adenosyl-L-homocysteine (R05808, EC 2.1.1.151). Catalysed by precorrin-2/cobalt-factor-2 C20-methyltransferase: cbiL (NMY3_00416).
5) Cobalt-factor III <=> Cobalt-precorrin 4. S-Adenosyl-L-methionine + Cobalt-factor III + Reduced acceptor <=> S-Adenosyl-L-homocysteine + Cobalt-precorrin 4 + Acceptor (R11580, EC 2.1.1.272). Catalysed by precorrin-3B C17-methyltransferase / cobalt-factor III methyltransferase: cbiH (NMY3_03531).
6) Cobalt-precorrin 4 <=> Cobalt-precorrin 5A. Cobalt-precorrin 4 + S-Adenosyl-L-methionine <=> Cobalt-precorrin 5A + S-Adenosyl-L-homocysteine (R05810, EC 2.1.1.271). Catalysed by precorrin-4/cobalt-precorrin-4 C11-methyltransferase: cbiF (NMY3_00417).
7) Cobalt-precorrin 5A <=> Cobalt-precorrin 5B. Cobalt-precorrin 5A + H2O <=> Cobalt-precorrin 5B + Acetaldehyde (R07772, EC 3.7.1.12). Catalysed by cobalt-precorrin 5A hydrolase: NMY3_01892.
8) Cobalt-precorrin 5B <=> Cobalt-precorrin 6. Cobalt-precorrin 5B + S-Adenosyl-L-methionine <=> Cobalt-precorrin 6 + S-Adenosyl-L-homocysteine (R07773, EC 2.1.1.195). Catalysed by cobalt-precorrin-5B (C1)-methyltransferase: NMY3_01891.
9) Cobalt-precorrin 6 <=> Cobalt-dihydro-precorrin 6. Reaction R05812. No gene is listed for this step.
10) Cobalt-dihydro-precorrin 6 <=> Cobalt-precorrin 7. Cobalt-dihydro-precorrin 6 + S-Adenosyl-L-methionine <=> Cobalt-precorrin 7 + S-Adenosyl-L-homocysteine + CO2 (R07774, EC 2.1.1.196). Catalysed by cobalt-precorrin-6B (C15)-methyltransferase: cbiT (NMY3_00415).
11) Cobalt-precorrin 7 <=> Cobalt-precorrin 8. Cobalt-precorrin 7 + S-Adenosyl-L-methionine <=> Cobalt-precorrin 8 + S-Adenosyl-L-homocysteine (R07775, EC 2.1.1.289). Catalysed by cobalt-precorrin-7 (C5)-methyltransferase: NMY3_00628.
12) Cobalt-precorrin 8 <=> Cobyrinate (R05814, EC 5.4.99.60). Catalysed by precorrin-8X/cobalt-precorrin-8 methylmutase: cobH (NMY3_01894).
13) Cobyrinate <=> Cob(II)yrinate a,c diamide. Cobyrinate + 2 L-Glutamine + 2 ATP + 2 H2O <=> Cob(II)yrinate a,c diamide + 2 L-Glutamate + 2 ADP + 2 Orthophosphate (R05815, EC 6.3.5.11). Catalysed by cobyrinic acid a,c-diamide synthase: cobB_1 (NMY3_01895).

## Reaction sequence 18 (genes listed for only part of it)
1) 5-Phospho-alpha-D-ribose 1-diphosphate + L-Glutamine <=> 5-Phosphoribosylamine. 5-Phosphoribosylamine + Diphosphate + L-Glutamate <=> L-Glutamine + 5-Phospho-alpha-D-ribose 1-diphosphate + H2O (R01072, EC 2.4.2.14). Catalysed by amidophosphoribosyltransferase: purF_1 (NMY3_00929), purF_2 (NMY3_02505).
2) 5-Phosphoribosylamine <=> 5'-Phosphoribosylglycinamide. ATP + 5-Phosphoribosylamine + Glycine <=> ADP + Orthophosphate + 5'-Phosphoribosylglycinamide (R04144, EC 6.3.4.13). Catalysed by phosphoribosylamine---glycine ligase: purD (NMY3_02932).
3) 5'-Phosphoribosylglycinamide <=> 5'-Phosphoribosyl-N-formylglycinamide. 10-Formyltetrahydrofolate + 5'-Phosphoribosylglycinamide <=> Tetrahydrofolate + 5'-Phosphoribosyl-N-formylglycinamide (R04325, EC 2.1.2.2). Catalysed by phosphoribosylglycinamide formyltransferase 1: purN (NMY3_02338).
4) 5'-Phosphoribosyl-N-formylglycinamide <=> 2-(Formamido)-N1-(5'-phosphoribosyl)acetamidine. ATP + 5'-Phosphoribosyl-N-formylglycinamide + L-Glutamine + H2O <=> ADP + Orthophosphate + 2-(Formamido)-N1-(5'-phosphoribosyl)acetamidine + L-Glutamate (R04463, EC 6.3.5.3). Catalysed by phosphoribosylformylglycinamidine synthase subunit PurS: NMY3_02332; phosphoribosylformylglycinamidine synthase subunit PurQ / glutaminase: purQ (NMY3_02503); phosphoribosylformylglycinamidine synthase subunit PurL: purL (NMY3_02504).
5) 2-(Formamido)-N1-(5'-phosphoribosyl)acetamidine <=> Aminoimidazole ribotide. ATP + 2-(Formamido)-N1-(5'-phosphoribosyl)acetamidine <=> ADP + Orthophosphate + Aminoimidazole ribotide (R04208, EC 6.3.3.1). Catalysed by phosphoribosylformylglycinamidine cyclo-ligase: purM (NMY3_02547).
6) Aminoimidazole ribotide <=> 5-Carboxyamino-1-(5-phospho-D-ribosyl)imidazole. ATP + Aminoimidazole ribotide + HCO3- <=> ADP + Orthophosphate + 5-Carboxyamino-1-(5-phospho-D-ribosyl)imidazole (R07404, EC 6.3.4.18). Catalysed by 5-(carboxyamino)imidazole ribonucleotide synthase: purK (NMY3_03098).
7) 5-Carboxyamino-1-(5-phospho-D-ribosyl)imidazole <=> 1-(5-Phospho-D-ribosyl)-5-amino-4-imidazolecarboxylate (R07405, EC 5.4.99.18). Catalysed by 5-(carboxyamino)imidazole ribonucleotide mutase: purE_2 (NMY3_03097).
8) 1-(5-Phospho-D-ribosyl)-5-amino-4-imidazolecarboxylate <=> 1-(5'-Phosphoribosyl)-5-amino-4-(N-succinocarboxamide)-imidazole. ATP + 1-(5-Phospho-D-ribosyl)-5-amino-4-imidazolecarboxylate + L-Aspartate <=> ADP + Orthophosphate + 1-(5'-Phosphoribosyl)-5-amino-4-(N-succinocarboxamide)-imidazole (R04591, EC 6.3.2.6). Catalysed by phosphoribosylaminoimidazole-succinocarboxamide synthase: purC (NMY3_02289).
9) 1-(5'-Phosphoribosyl)-5-amino-4-(N-succinocarboxamide)-imidazole <=> 1-(5'-Phosphoribosyl)-5-amino-4-imidazolecarboxamide. 1-(5'-Phosphoribosyl)-5-amino-4-(N-succinocarboxamide)-imidazole <=> Fumarate + 1-(5'-Phosphoribosyl)-5-amino-4-imidazolecarboxamide (R04559, EC 4.3.2.2). Catalysed by adenylosuccinate lyase: purB.
10) 1-(5'-Phosphoribosyl)-5-amino-4-imidazolecarboxamide <=> 1-(5'-Phosphoribosyl)-5-formamido-4-imidazolecarboxamide. Formate + ATP + 1-(5'-Phosphoribosyl)-5-amino-4-imidazolecarboxamide <=> ADP + Orthophosphate + 1-(5'-Phosphoribosyl)-5-formamido-4-imidazolecarboxamide (R06975, EC 6.3.4.23). Catalysed by 5-formaminoimidazole-4-carboxamide-1-(beta)-D-ribofuranosyl 5'-monophosphate synthetase: NMY3_02655, NMY3_03715.
11) 1-(5'-Phosphoribosyl)-5-formamido-4-imidazolecarboxamide <=> IMP. Reaction R01127. No gene is listed for this step.

## Reaction sequence 19 (genes listed for only part of it)
1) CO2 + D-Ribulose 1,5-bisphosphate <=> 3-Phospho-D-glycerate. Reaction R00024. No gene is listed for this step.
2) 3-Phospho-D-glycerate <=> 3-Phospho-D-glyceroyl phosphate. Reaction R01512 (pgk), as in step 4 of reaction sequence 3.
3) 3-Phospho-D-glyceroyl phosphate <=> D-Glyceraldehyde 3-phosphate. Reaction R01061 (gap, NMY3_03314), as in step 5 of reaction sequence 3. Alternatively: Reaction R01063 (NMY3_03314), as in step 5 of reaction sequence 3.
4) D-Glyceraldehyde 3-phosphate <=> Glycerone phosphate. Reaction R01015 (NMY3_02217), as in step 6 of reaction sequence 3.
5) D-Glyceraldehyde 3-phosphate + Glycerone phosphate <=> D-Fructose 1,6-bisphosphate. Reaction R01068 (NMY3_02218, NMY3_02875, griI), as in step 7 of reaction sequence 3.
6) D-Fructose 1,6-bisphosphate <=> D-Fructose 6-phosphate. Reaction R00762 (NMY3_02218, NMY3_02875), as in step 8 of reaction sequence 3.
7) D-Fructose 6-phosphate + D-Glyceraldehyde 3-phosphate <=> D-Erythrose 4-phosphate + D-Xylulose 5-phosphate (R01067, EC 2.2.1.1). Catalysed by transketolase: dxs (NMY3_03132), rpe (NMY3_03133).

The pathway described above: Metabolic pathways - Candidatus Nitrosocosmicus oleophilus
KEGG pathway taa01100
Class: Pathway map
